Glycolysis in Agrobacterium fabrum str C58
Subsystem of EMBL GEMs Agrobacterium fabrum str C58, a genome-scale metabolic model of Agrobacterium fabrum str C58. It holds 3 reactions and 4 genes.
The model file names no subsystems; reactions are grouped by the subsystem or pathway that their identifiers have in BiGG, VMH, KEGG or MetaCyc, so a group may be only a fragment of its pathway.

- ATP + 2 H+ + 2-Dehydro-D-gluconate → ADP + 6-Phospho-2-dehydro-D-gluconate in the cytosol. Dehydrogluconokinase (EC 2.7.1.13), encoded by NP_357435.2.
- NADPH + 6-Phospho-2-dehydro-D-gluconate ⇌ 6-Phospho-D-gluconate + 2 H+ + NADP+ in the cytosol. Phosphogluconate 2 dehydrogenase (EC 1.1.1.43), encoded by NP_353111.1.
- FAD [cytosol] + D-Gluconate [periplasm] ⇌ FADH2 [cytosol] + 2-Dehydro-D-gluconate [periplasm]. GADktpp (EC 1.1.99.3), encoded by NP_353903.1 and NP_356278.1.